# Nitrogen metabolism - Klebsiella pneumoniae subsp. pneumoniae ATCC 43816 KPPR1
KEGG pathway kpt00910
Organism: Klebsiella pneumoniae subsp. pneumoniae ATCC 43816 KPPR1 (Prokaryotes > Bacteria > Enterobacteria > Klebsiella)
Genes are placed on KEGG's reference pathway by orthology. The organism may not use every step.
Class: Metabolism > Energy metabolism

Assimilatory nitrate reduction, nitrate => ammonia (module M00531, complete in this genome):
Step 1: Nitrate <=> Nitrite. Nitrite + Acceptor + H2O <=> Nitrate + Reduced acceptor (R00798, EC 1.7.99.-). Catalysed by nitrate reductase / nitrite oxidoreductase, alpha subunit: VK055_0238, VK055_0603; nitrate reductase / nitrite oxidoreductase, beta subunit: narH (VK055_0239), narH2 (VK055_0602); assimilatory nitrate reductase catalytic subunit: VK055_0232; nitrate reductase gamma subunit: narI (VK055_0242), narI2 (VK055_0600).
Step 2: Nitrite => Ammonia. Ammonia + 3 NAD+ + 2 H2O <=> Nitrite + 3 NADH + 3 H+ (R00787, EC 1.7.1.15, 1.7.1.4). Catalysed by nitrite reductase [NAD(P)H]: nirD (VK055_0231); nitrite reductase (NADH) large subunit: nirB (VK055_3718); nitrite reductase (NADH) small subunit: nirD2 (VK055_3717). Alternatively: Ammonia + 3 NADP+ + 2 H2O <=> Nitrite + 3 NADPH + 3 H+ (R00789, EC 1.7.1.4). Catalysed by nitrite reductase [NAD(P)H]: nirD.

Further reactions:
* Nitrate => Nitrite. Nitrate + Hydroquinone <=> Nitrite + Quinone + H2O (R09497, EC 1.7.5.1). Catalysed by nitrate reductase / nitrite oxidoreductase, alpha subunit: VK055_0238, VK055_0603; nitrate reductase / nitrite oxidoreductase, beta subunit: narH, narH2; nitrate reductase gamma subunit: narI, narI2.
* Ammonia => L-Glutamine. ATP + L-Glutamate + Ammonia <=> ADP + Orthophosphate + L-Glutamine (R00253, EC 6.3.1.2). Catalysed by glutamine synthetase: glnA (VK055_3295).
* L-Glutamate <=> Ammonia. L-Glutamate + NAD+ + H2O <=> 2-Oxoglutarate + Ammonia + NADH + H+ (R00243, EC 1.4.1.3). Catalysed by glutamate dehydrogenase (NAD(P)+): gdhA (VK055_1018).
* L-Glutamate <=> Ammonia. L-Glutamate + NADP+ + H2O <=> 2-Oxoglutarate + Ammonia + NADPH + H+ (R00248, EC 1.4.1.13, 1.4.1.3, 1.4.1.4). Catalysed by glutamate dehydrogenase (NAD(P)+): gdhA; glutamate dehydrogenase (NADP+): VK055_1249; glutamate synthase (NADPH) large chain: VK055_3853; glutamate synthase (NADPH) small chain: gltD (VK055_3852).
* L-Glutamine => L-Glutamate. 2 L-Glutamate + NADP+ <=> L-Glutamine + 2-Oxoglutarate + NADPH + H+ (R00114, EC 1.4.1.13). Catalysed by glutamate synthase (NADPH) large chain: VK055_3853; glutamate synthase (NADPH) small chain: gltD.
* CO2 => HCO3-. HCO3- + H+ <=> CO2 + H2O (R10092, EC 4.2.1.1). Catalysed by carbonic anhydrase: cynT (VK055_0461), yadF (VK055_2434), yadF2 (VK055_2767).
* Hydroxylamine => Ammonia. Ammonia + NAD+ + H2O <=> Hydroxylamine + NADH + H+ (R00143, EC 1.7.99.1). Catalysed by hydroxylamine reductase: hcp (VK055_1580).
* 2-Nitropropane => Nitrite. Ethylnitronate + Oxygen + Reduced FMN <=> Acetaldehyde + Nitrite + FMN + H2O (R00025, EC 1.13.12.16). Catalysed by nitronate monooxygenase: VK055_0837.

Other genes on the map:
* narK (VK055_0236): narK MFS nitrate/nitrite antiporter [K02575]
* narK2 (VK055_0604): narK MFS nitrate/nitrite antiporter [K02575]
* VK055_0228: NMT1-like family protein [K15576]
* ntrB (VK055_0229): nitrate ABC transporter, permease protein [K15577]
* VK055_0230: nitrate ABC transporter, ATP-binding C and D family protein [K15578; EC 7.3.2.4]

Modules complete in this genome:
* Assimilatory nitrate reduction, nitrate => ammonia (M00531)
* Dissimilatory nitrate reduction, nitrate => ammonia (M00530)
